vanillin and vanillate degradation I in an organism or community that the file does not name
Subsystem of GCA_000026225.1 (dienerlab/2026_strain_course), a genome-scale metabolic model of an organism or community that the file does not name. It holds 4 reactions and 7 genes.

1. vanillin:NAD oxidoreductase (rxn03969_c0), EC 1.2.1.67
   H2O + NAD + Vanillin -> 2 H+ + NADH + Vanillate  (cytosol)
   Genes: CU928158_2_1428 or CU928158_2_1459 or CU928158_2_1518 or CU928158_2_2914 or CU928158_2_3404 or CU928158_2_382
   KEGG R05699; MetaNetX MNXR105208

2. vanillate:oxygen oxidoreductase (demethylating) (rxn03586_c0), EC 1.14.13.82
   H+ + O2 + NADH + Vanillate -> H2O + NAD + Formaldehyde + Protocatechuate  (cytosol)
   Genes: CU928158_2_739
   KEGG R05274; MetaNetX MNXR105212

3. Vanillin: NAD oxidoreductase (34dhbald) (rxn12681_c0), EC 1.2.1.67
   H2O + NAD + Protocatechualdehyde <-> H+ + NADH + Protocatechuate  (cytosol)
   Genes: CU928158_2_1428 or CU928158_2_1459 or CU928158_2_1518 or CU928158_2_2914 or CU928158_2_3404 or CU928158_2_382

4. G6PDH1 (rxn10902_c0), EC 1.2.1.67
   NAD + D-glucose-6-phosphate -> H+ + NADH + 6-phospho-D-glucono-1-5-lactone  (cytosol)
   Genes: CU928158_2_1428 or CU928158_2_1518 or CU928158_2_2914 or CU928158_2_382
   KEGG R10520; MetaNetX MNXR99906

Genes: CU928158_2_739, CU928158_2_1428, CU928158_2_1459, CU928158_2_1518, CU928158_2_2914, CU928158_2_3404, CU928158_2_382